Cardiolipin Biosynthesis CL(11:0/a-13:0/14:0/i-17:0) (SMP0185685)

Organism: Homo sapiens
Category: Metabolite Pathway / Metabolic

Description:
Cardiolipin (CL) is an important component of the inner mitochondrial membrane where it constitutes about 20% of the total lipid composition. It is essential for the optimal function of numerous enzymes that are involved in mitochondrial energy metabolism (Wikipedia). Cardiolipin biosynthesis occurs mainly in the mitochondria, but there also exists an alternative synthesis route for CDP-diacylglycerol that takes place in the endoplasmic reticulum. This second route may supplement this pathway. All membrane-localized enzymes are coloured dark green in the image. First, dihydroxyacetone phosphate (or glycerone phosphate) from glycolysis is used by the cytosolic enzyme glycerol-3-phosphate dehydrogenase [NAD(+)] to synthesize sn-glycerol 3-phosphate. Second, the mitochondrial outer membrane enzyme glycerol-3-phosphate acyltransferase esterifies an acyl-group to the sn-1 position of sn-glycerol 3-phosphate to form 1-acyl-sn-glycerol 3-phosphate (lysophosphatidic acid or LPA). Third, the enzyme 1-acyl-sn-glycerol-3-phosphate acyltransferase converts LPA into phosphatidic acid (PA or 1,2-diacyl-sn-glycerol 3-phosphate) by esterifying an acyl-group to the sn-2 position of the glycerol backbone. PA is then transferred to the inner mitochondrial membrane to continue cardiolipin synthesis. Fourth, magnesium-dependent phosphatidate cytidylyltransferase catalyzes the conversion of PA into CDP-diacylglycerol. Fifth, CDP-diacylglycerol--glycerol-3-phosphate 3-phosphatidyltransferase synthesizes phosphatidylglycerophosphate (PGP). Sixth, phosphatidylglycerophosphatase and protein-tyrosine phosphatase dephosphorylates PGP to form phosphatidylglycerol (PG). Last, cardiolipin synthase catalyzes the synthesis of cardiolipin by transferring a phosphatidyl group from a second CDP-diacylglycerol to PG. It requires a divalent metal cation cofactor.

Reactions among these elements:
1. Dihydroxyacetone phosphate + NADH => Glycerol 3-phosphate + NAD; enzyme: Glycerol-3-phosphate dehydrogenase [NAD(+)], cytoplasmic (GPD1)

Proteins:
Glycerol-3-phosphate dehydrogenase [NAD(+)], cytoplasmic (GPD1, P21695); 1-Acyl-sn-glycerol-3-phosphate acyltransferase epsilon (AGPAT5, Q9NUQ2); Phosphatidate cytidylyltransferase 2 (CDS2, O95674); CDP-diacylglycerol--glycerol-3-phosphate 3-phosphatidyltransferase, mitochondrial (PGS1, Q32NB8); Phosphatidylglycerophosphatase and protein-tyrosine phosphatase 1 (PTPMT1, Q8WUK0); Cardiolipin synthase (CRLS1, Q9UJA2); Glycerol-3-phosphate acyltransferase

Genes in the diagram:
GPAM

Metabolites:
Anteisotridecanoyl-CoA; Coenzyme A; Cytidine monophosphate; Cytidine triphosphate; Dihydroxyacetone phosphate; Glycerol 3-phosphate; Hydrogen Ion; NAD; NADH; PG(16:0/16:0); Phosphate; Pyrophosphate; Undecanoyl-CoA; Water

References:
PMID 16678169, PMID 21173190, PMID 22409430, PMID 18238778, PMID 16460752, PMID 24549054, PMID 7772607, PMID 14702039, PMID 17974005